One subsystem of iGC535_FructoseHigh (abzuniga22/gem3), a genome-scale metabolic model of Nitrosomonas europaea: 11 reactions and 5 genes.

1. Adenylate kinase, EC 2.7.4.3
   AMP + ATP <-> 2 ADP  (cytosol)
   Genes: ALW85_RS10065

2. Adenylate kinase (Inorganic triphosphate), EC 2.7.4.3
   AMP + Inorganic triphosphate <-> ADP + Diphosphate  (cytosol)
   Genes: ALW85_RS10065

3. Adenine phosphoribosyltransferase, EC 2.4.2.7, 2.4.2.8
   Adenine + 5-Phospho-alpha-D-ribose 1-diphosphate -> AMP + Diphosphate  (cytosol)
   Genes: ALW85_RS00940

4. Deoxyadenylate kinase, EC 2.7.4.11, 2.7.4.13, 2.7.4.3
   ATP + DAMP <-> ADP + DADP  (cytosol)
   Genes: ALW85_RS10065

5. Deoxyguanylate kinase (dGMP:ATP), EC 2.7.4.12, 2.7.4.13, 2.7.4.8
   ATP + DGMP <-> ADP + DGDP  (cytosol)
   Genes: ALW85_RS11780

6. Nucleoside-diphosphate kinase (ATP:GDP), EC 2.7.4.6
   ATP + GDP <-> ADP + GTP  (cytosol)
   Genes: ALW85_RS00760

7. Nucleoside-diphosphate kinase (ATP:UDP), EC 2.7.4.6
   ATP + UDP <-> ADP + UTP  (cytosol)
   Genes: ALW85_RS00760

8. CTP synthase  NH3, EC 6.3.4.2
   ATP + Ammonium + UTP -> ADP + CTP + 2 H+ + Phosphate  (cytosol)
   Genes: ALW85_RS05440

9. Nucleoside-diphosphate kinase (ATP:CDP), EC 2.7.4.6
   ATP + CDP <-> ADP + CTP  (cytosol)
   Genes: ALW85_RS00760

10. CTP synthase (glutamine), EC 6.3.4.2
   ATP + L-Glutamine + H2O + UTP -> ADP + CTP + L-Glutamate + 2 H+ + Phosphate  (cytosol)
   Genes: ALW85_RS05440

11. Nucleoside-diphosphate kinase (ATP:dTDP), EC 2.7.4.6
   ATP + DTDP <-> ADP + DTTP  (cytosol)
   Genes: ALW85_RS00760

Genes: ALW85_RS10065, ALW85_RS00940, ALW85_RS05440, ALW85_RS11780, ALW85_RS00760

Subsystem: Nucleotide Metabolism